v4.1.2 (Halion1/dFBA-Y.lipo): Glutathione metabolism
Organism: Yarrowia lipolytica
23 reactions and 21 genes.

1. glutathione oxidoreductase, EC 1.8.1.7
   glutathione disulfide + H+ + NADPH -> 2 glutathione + NADP(+)  (mitochondrion)
   Genes: YALI0F21219g and YALI0E18029g
   Evidence: PMID 14672937
   KEGG R00115
   Note: Reaction included due to orthology with S. cerevisiae gene, added by getModelFromHomology

2. isocitrate dehydrogenase, EC 1.1.1.42
   isocitrate + NADP(+) -> 2-oxoglutarate + CO2 + NADPH  (mitochondrion)
   Genes: YALI0F04095g
   Evidence: PMID 1989987, 8099357
   KEGG R00267
   Note: Reaction included due to bidirectional BLAST with S. cerevisiae gene, added by getModelFromHomology

3. isocitrate dehydrogenase (NADP+), peroxisomal, EC 1.1.1.42
   isocitrate + NADP(+) -> 2-oxoglutarate + CO2 + NADPH  (peroxisome)
   Genes: YALI0F04095g
   Evidence: PMID 9175438
   KEGG R00267
   Note: Reaction included due to orthology and bidirectional BLAST with S. cerevisiae gene, added by getModelFromHomology

4. ornithine decarboxylase, EC 4.1.1.17
   H+ + ornithine -> CO2 + putrescine  (cytoplasm)
   Genes: YALI0B11330g
   Note: Reaction included due to bidirectional BLAST with S. cerevisiae gene, added by getModelFromHomology

5. spermidine synthase, EC 2.5.1.16
   putrescine + S-adenosylmethioninamine -> 5'-S-methyl-5'-thioadenosine + H+ + spermidine  (cytoplasm)
   Genes: YALI0E04763g or YALI0E33143g
   KEGG R01920

6. spermine synthase, EC 2.5.1.22
   S-adenosylmethioninamine + spermidine -> 5'-S-methyl-5'-thioadenosine + H+ + spermine  (cytoplasm)
   Genes: YALI0E04763g or YALI0E33143g
   KEGG R02869

7. ribonucleotide reductase, EC 1.17.4.1
   ADP + TRX1 -> dADP + H2O + TRX1 disulphide  (cytoplasm)
   Genes: YALI0B03630g or YALI0D03333g or YALI0F31735g
   KEGG R02017

8. ribonucleotide reductase, EC 1.17.4.1
   ADP + TRX1 -> dADP + H2O + TRX1 disulphide  (nucleus)
   Genes: YALI0B03630g or YALI0D03333g or YALI0F31735g
   KEGG R02017

9. ribonucleotide reductase, EC 1.17.4.1
   CDP + TRX1 -> dCDP + H2O + TRX1 disulphide  (cytoplasm)
   Genes: YALI0B03630g or YALI0D03333g or YALI0F31735g
   KEGG R02024

10. ribonucleotide reductase, EC 1.17.4.1
   CDP + TRX1 -> dCDP + H2O + TRX1 disulphide  (nucleus)
   Genes: YALI0B03630g or YALI0D03333g or YALI0F31735g
   KEGG R02024

11. ribonucleotide reductase, EC 1.17.4.1
   GDP + TRX1 -> dGDP + H2O + TRX1 disulphide  (cytoplasm)
   Genes: YALI0B03630g or YALI0D03333g or YALI0F31735g
   KEGG R02019

12. ribonucleotide reductase, EC 1.17.4.1
   GDP + TRX1 -> dGDP + H2O + TRX1 disulphide  (nucleus)
   Genes: YALI0B03630g or YALI0D03333g or YALI0F31735g
   KEGG R02019

13. thioredoxin reductase (NADPH), EC 1.8.1.7, 1.8.1.9
   H+ + NADPH + TRX1 disulphide -> NADP(+) + TRX1  (mitochondrion)
   Genes: (YALI0F01496g and YALI0D27126g) or (YALI0F01496g and YALI0E18029g)
   Evidence: PMID 15701801
   KEGG R02016
   Note: Reaction included due to orthology and bidirectional BLAST with S. cerevisiae gene, added by getModelFromHomology, manual curated grRules

14. 5-oxo-L-proline amidohydrolase (ATP-hydrolysing), EC 3.5.2.9
   ATP + 2 H2O + 5-oxoproline -> ADP + L-glutamate + phosphate  (cytoplasm)
   Genes: YALI0E02398g
   Note: Reaction included from KEGG

15. gamma-glutamylcysteine synthetase, EC 6.3.2.2
   ATP + L-cysteine + L-glutamate -> ADP + H+ + L-gamma-glutamyl-L-cysteine + phosphate  (cytoplasm)
   Genes: YALI0E30129g
   KEGG R00894
   Note: Reaction included due to orthology and bidirectional BLAST with S. cerevisiae gene, added by getModelFromHomology

16. glutathione synthetase, EC 6.3.2.3
   ATP + L-gamma-glutamyl-L-cysteine + L-glycine -> ADP + glutathione + H+ + phosphate  (cytoplasm)
   Genes: YALI0C17831g
   KEGG R00497
   Note: Reaction included due to orthology and bidirectional BLAST with S. cerevisiae gene, added by getModelFromHomology

17. g-glutamyltransferase, EC 2.3.2.2, 3.4.19.13
   glutathione + L-alanine -> L-cysteinylglycine + L-gamma-glutamyl-L-alanine  (cytoplasm)
   Genes: YALI0C11363g
   Note: Reaction included due to orthology with S. cerevisiae gene, added by getModelFromHomology

18. glutathione gamma-glutamylaminopeptidase, EC 3.4.19.13
   glutathione + H2O <-> L-cysteinylglycine + L-glutamate  (cytoplasm)
   Genes: YALI0C11363g or YALI0C20669g
   Note: Reaction included from KEGG

19. glutathione peridoxase, EC 1.11.1.15, 1.11.1.9
   2 glutathione + hydrogen peroxide <-> glutathione disulfide + 2 H2O  (cytoplasm)
   Genes: YALI0C05467g or YALI0E02310g
   KEGG R00274
   Note: Reaction included due to orthology with S. cerevisiae gene, added by getModelFromHomology

20. glutathione oxidoreductase, EC 1.8.1.7
   glutathione disulfide + H+ + NADPH -> 2 glutathione + NADP(+)  (cytoplasm)
   Genes: (YALI0C05467g and YALI0E18029g) or (YALI0B13398g and YALI0E18029g)
   KEGG R00115
   Note: Reaction included due to orthology and bidirectional BLAST with S. cerevisiae gene, added by getModelFromHomology, manual curated grRules

21. glucose 6-phosphate dehydrogenase, EC 1.1.1.49
   D-glucose 6-phosphate + NADP(+) -> 6-O-phosphono-D-glucono-1,5-lactone + H+ + NADPH  (cytoplasm)
   Genes: YALI0E22649g
   Evidence: PMID 2269430
   KEGG R00835
   Note: Reaction included due to orthology and bidirectional BLAST with S. cerevisiae gene, added by getModelFromHomology

22. isocitrate dehydrogenase (NADP), EC 1.1.1.42
   isocitrate + NADP(+) -> 2-oxoglutarate + CO2 + NADPH  (cytoplasm)
   Genes: YALI0F04095g
   Evidence: PMID 9175438
   Note: Reaction included due to orthology and bidirectional BLAST with S. cerevisiae gene, added by getModelFromHomology

23. phosphogluconate dehydrogenase, EC 1.1.1.44
   6-phospho-D-gluconate + NADP(+) -> CO2 + D-ribulose 5-phosphate + NADPH  (cytoplasm)
   Genes: YALI0B15598g
   Evidence: PMID 24626
   KEGG R01528
   Note: Reaction included due to orthology and bidirectional BLAST with S. cerevisiae gene, added by getModelFromHomology